AGORA2 Escherichia coli TW09098: Purine catabolism
Organism: Escherichia coli TW09098
14 reactions and 15 genes.

1. 5aizc decarboxylase, EC 4.1.1.21
   5-amino-1-(5-phospho-D-ribosyl)imidazole-4-carboxylate + H+ => 5-amino-1-(5-phospho-D-ribosyl)imidazole + CO2  (cytosol)
   Genes: (ECTW09098_RS22155 and ECTW09098_RS22150) or ECTW09098_RS22155 or ECTW09098_RS22150

2. Adenosine Deaminase, EC 3.5.4.4
   Adenosine + H2O + H+ => Inosine + Ammonium  (cytosol)
   Genes: ECTW09098_RS14830

3. Purine-Nucleoside Phosphorylase (Inosine), EC 2.4.2.1, 2.4.2.15
   Inosine + phosphate <=> Hypoxanthine + alpha-D-Ribose 1-phosphate  (cytosol)
   Genes: ECTW09098_RS25015

4. Purine-Nucleoside Phosphorylase (Deoxyinosine), EC 2.4.2.1, 2.4.2.4
   Deoxyinosine + phosphate <=> 2-Deoxy-D-ribose 1-phosphate + Hypoxanthine  (cytosol)
   Genes: ECTW09098_RS25015

5. Purine-Nucleoside Phosphorylase (Deoxyadenosine), EC 2.4.2.1
   2-deoxyadenosine + phosphate <=> 2-Deoxy-D-ribose 1-phosphate + Adenine  (cytosol)
   Genes: ECTW09098_RS25015

6. Purine-Nucleoside Phosphorylase (Deoxyguanosine), EC 2.4.2.1, 2.4.2.4
   Deoxyguanosine + phosphate <=> 2-Deoxy-D-ribose 1-phosphate + Guanine  (cytosol)
   Genes: ECTW09098_RS25015

7. Guanine Deaminase, EC 3.5.4.3
   Guanine + H2O + H+ => Ammonium + Xanthine  (cytosol)
   Genes: ECTW09098_RS08000

8. Xanthine phosphoribosyltransferase, reversible, EC 2.4.2.22, 2.4.2.8
   Diphosphate + Xanthosine 5-phosphate <=> 5-Phospho-alpha-D-ribose 1-diphosphate + Xanthine  (cytosol)
   Genes: ECTW09098_RS24325 or ECTW09098_RS23610

9. Xanthine:NAD+ Oxidoreductase, EC 1.17.1.4
   H2O + NAD+ + Xanthine => H+ + NADH + Urate  (cytosol)
   Genes: ECTW09098_RS23420 or (ECTW09098_RS08085 and ECTW09098_RS08080 and ECTW09098_RS08075)

10. Purine-Nucleoside Phosphorylase (Guanosine), EC 2.4.2.1, 2.4.2.15
   Guanosine + phosphate <=> Guanine + alpha-D-Ribose 1-phosphate  (cytosol)
   Genes: ECTW09098_RS25015

11. adenosine hydrolase, EC 3.2.2.8
   Adenosine + H2O => Adenine + D-ribose  (cytosol)
   Genes: ECTW09098_RS11635 or ECTW09098_RS24790

12. 5-Nucleotidase (IMP), EC 3.1.3.5, 3.1.3.99
   H2O + IMP => Inosine + phosphate  (cytosol)
   Genes: ECTW09098_RS22385

13. ureidoglycolate dehydrogenase, EC 1.1.1.154
   NAD+ + (-)-Ureidoglycolate => H+ + NADH + Oxalureate  (cytosol)
   Genes: ECTW09098_RS22180

14. (S)-urdglyc[c]:nad[c]P+ oxidoreductase, EC 1.1.1.154
   NADP+ + (-)-Ureidoglycolate <=> H+ + NADPH + Oxalureate  (cytosol)
   Genes: ECTW09098_RS22180